A KEGG organism pathway
Organism: Bradyrhizobium sp. Ash2021 (Prokaryotes > Bacteria > Alphaproteobacteria > Bradyrhizobium)
Genes are placed on KEGG's reference pathway by orthology. The organism may not use every step.
Only part of this genome's gene assignments is listed here. (part 8 of 9)

## Further reactions
- Links Enzyme N6-(lipoyl)lysine + 4-Methyl-2-oxopentanoate and [Dihydrolipoyllysine-residue (2-methylpropanoyl)transferase] S-(3-methylbutanoyl)dihydrolipoyllysine. 4-Methyl-2-oxopentanoate + Enzyme N6-(lipoyl)lysine <=> [Dihydrolipoyllysine-residue (2-methylpropanoyl)transferase] S-(3-methylbutanoyl)dihydrolipoyllysine + CO2 (R01702, EC 1.2.4.4). Catalysed by 2-oxoisovalerate dehydrogenase E1 component subunit alpha: pdhA; 2-oxoisovalerate dehydrogenase E1 component subunit beta: NL528_11915.
- GDP-mannose <=> GDP-L-gulose (R07672, EC 5.1.3.18). Catalysed by GDP-D-mannose 3', 5'-epimerase: NL528_33620.
- GDP-L-gulose <=> GDP-L-galactose (R07673, EC 5.1.3.-). Catalysed by GDP-D-mannose 3', 5'-epimerase: NL528_33620.
- L-Alanine <=> L-Aspartate. L-Aspartate <=> L-Alanine + CO2 (R00397, EC 4.1.1.12). Catalysed by aspartate 4-decarboxylase: aspD.
- L-Alanine <=> D-Alanine (R00401, EC 5.1.1.1). Catalysed by alanine racemase: alr (NL528_20030).
- (1R,6S)-1,6-Dihydroxycyclohexa-2,4-diene-1-carboxylate <=> Benzoate. Benzoate + NADPH + H+ + Oxygen <=> (1R,6S)-1,6-Dihydroxycyclohexa-2,4-diene-1-carboxylate + NADP+ (R05622, EC 1.14.12.10). Catalysed by benzoate/toluate 1,2-dioxygenase subunit alpha: benA; benzoate/toluate 1,2-dioxygenase subunit beta: benB; benzoate/toluate 1,2-dioxygenase reductase component: benC.
- 2,3-Dihydroxytoluene <=> 2-Hydroxy-6-keto-2,4-heptadienoate. 2,3-Dihydroxytoluene + Oxygen <=> 2-Hydroxy-6-keto-2,4-heptadienoate (R04089, EC 1.13.11.2). Catalysed by catechol 2,3-dioxygenase: NL528_03885.
- Formate <=> CO2. Formate + NAD+ <=> H+ + CO2 + NADH (R00519, EC 1.17.1.9). Catalysed by formate dehydrogenase major subunit: NL528_14235, fdhF (NL528_17090), fdhF (NL528_29155), fdhF (NL528_35880); formate dehydrogenase subunit delta: NL528_17080, NL528_29145; formate dehydrogenase beta subunit: NL528_35885.
- Formyl-CoA <=> Oxalyl-CoA. Oxalyl-CoA <=> Formyl-CoA + CO2 (R01908, EC 4.1.1.8). Catalysed by oxalyl-CoA decarboxylase: oxc (NL528_17230), oxc (NL528_18120).
- Formyl-CoA + Oxalate <=> Oxalyl-CoA + Formate. Formyl-CoA + Oxalate <=> Formate + Oxalyl-CoA (R07290, EC 2.8.3.16). Catalysed by formyl-CoA transferase: frc (NL528_17225), frc (NL528_18125).
- Formate <=> Oxalate. Oxalate <=> Formate + CO2 (R00522, EC 4.1.1.2). Catalysed by oxalate decarboxylase: NL528_04475, NL528_25935, NL528_41800.
- 4-Guanidinobutanamide <=> 4-Guanidinobutanoate. 4-Guanidinobutanamide + H2O <=> 4-Guanidinobutanoate + Ammonia (R03180, EC 3.5.1.4). Catalysed by amidase: NL528_05635, NL528_09170, NL528_15485, NL528_15940, NL528_24745, NL528_24780, NL528_24785, NL528_28080, NL528_29305, NL528_35635, NL528_41405.
- 4-Guanidinobutanoate <=> 4-Aminobutanoate. L-Arginine + 4-Aminobutanoate <=> L-Ornithine + 4-Guanidinobutanoate (R01989, EC 2.1.4.1). Catalysed by glycine amidinotransferase: NL528_31360.
- 4-Guanidinobutanal <=> 4-Guanidinobutanoate. 4-Guanidinobutanal + NAD+ + H2O <=> 4-Guanidinobutanoate + NADH + H+ (R03177, EC 1.2.1.54). Catalysed by 4-guanidinobutyraldehyde dehydrogenase / NAD-dependent aldehyde dehydrogenase: NL528_08135.
- D-Arginine <=> 5-Guanidino-2-oxopentanoate. D-Arginine + 2-Oxo acid <=> 5-Guanidino-2-oxopentanoate + D-Amino acid (R02924, EC 2.6.1.21). Catalysed by D-alanine transaminase: NL528_09460.
- Indole <=> L-Tryptophan. L-Serine + Indole <=> L-Tryptophan + H2O (R00674, EC 4.2.1.20). Catalysed by tryptophan synthase alpha chain: trpA; tryptophan synthase beta chain: trpB.
- 3-Dehydroshikimate <=> Shikimate. Shikimate + PQQ <=> 3-Dehydroshikimate + PQQH2 (R02415, EC 1.1.5.8). Catalysed by quinate dehydrogenase (quinone): NL528_26435.
- Pyridoxal phosphate <=> Pyridoxamine phosphate. Pyridoxamine phosphate + H2O + Oxygen <=> Pyridoxal phosphate + Ammonia + Hydrogen peroxide (R00277, EC 1.4.3.5). Catalysed by pyridoxamine 5'-phosphate oxidase: pdxH.
- Pyridoxamine phosphate <=> Pyridoxamine. ATP + Pyridoxamine <=> ADP + Pyridoxamine phosphate (R02493, EC 2.7.1.35). Catalysed by pyridoxine kinase: pdxY.
- D-Gluconic acid <=> D-Glucono-1,5-lactone. D-Glucono-1,5-lactone + H2O <=> D-Gluconic acid (R01519, EC 3.1.1.17). Catalysed by gluconolactonase: NL528_15435, NL528_15555, NL528_16205, NL528_35520.
- D-Gluconic acid <=> 6-Phospho-D-gluconate. ATP + D-Gluconic acid <=> ADP + 6-Phospho-D-gluconate (R01737, EC 2.7.1.12). Catalysed by gluconokinase: NL528_35730.
- 2-Dehydro-3-deoxy-D-gluconate <=> (4S)-4,6-Dihydroxy-2,5-dioxohexanoate. 2-Dehydro-3-deoxy-D-gluconate + NAD+ <=> (4S)-4,6-Dihydroxy-2,5-dioxohexanoate + NADH + H+ (R01542, EC 1.1.1.127). Catalysed by 2-dehydro-3-deoxy-D-gluconate 5-dehydrogenase: NL528_21075.
- O-Phospho-L-serine <=> L-Cysteine. O-Phospho-L-serine + Hydrogen sulfide <=> L-Cysteine + Orthophosphate (R07274, EC 2.5.1.47). Catalysed by cysteine synthase: NL528_22200, cysK.
- Thiamine <=> 5-(2-Hydroxyethyl)-4-methylthiazole + 4-Amino-5-hydroxymethyl-2-methylpyrimidine. Thiamine + H2O <=> 4-Amino-5-hydroxymethyl-2-methylpyrimidine + 5-(2-Hydroxyethyl)-4-methylthiazole + H+ (R02133, EC 3.5.99.2). Catalysed by thiaminase (transcriptional activator TenA): tenA (NL528_09830).
- 4-Amino-5-aminomethyl-2-methylpyrimidine <=> 4-Amino-5-hydroxymethyl-2-methylpyrimidine. 4-Amino-5-aminomethyl-2-methylpyrimidine + H2O <=> 4-Amino-5-hydroxymethyl-2-methylpyrimidine + Ammonia (R09993, EC 3.5.99.2). Catalysed by thiaminase (transcriptional activator TenA): tenA.
- Tryptamine <=> Indole-3-acetaldehyde. Tryptamine + H2O + Oxygen <=> Indole-3-acetaldehyde + Ammonia + Hydrogen peroxide (R02173, EC 1.4.3.4). Catalysed by monoamine oxidase: NL528_01695, NL528_42240.
- 3-Hydroxy-9,10-secoandrosta-1,3,5(10)-triene-9,17-dione <=> 3,4-Dihydroxy-9,10-secoandrosta-1,3,5(10)-triene-9,17-dione. 3-Hydroxy-9,10-secoandrosta-1,3,5(10)-triene-9,17-dione + Reduced FMN + Oxygen <=> 3,4-Dihydroxy-9,10-secoandrosta-1,3,5(10)-triene-9,17-dione + FMN + H2O (R09819, EC 1.14.14.12). Catalysed by 3-hydroxy-9,10-secoandrosta-1,3,5(10)-triene-9,17-dione monooxygenase: NL528_33125.
- dTTP <=> dTMP. dTTP + H2O <=> dTMP + Diphosphate (R11323, EC 3.6.1.9). Catalysed by nucleoside triphosphate diphosphatase: mazG.
- Thymidine <=> dTMP. dTMP + H2O <=> Thymidine + Orthophosphate (R01569, EC 3.1.3.5, 3.1.3.89). Catalysed by 5'-nucleotidase: NL528_13825; 5'/3'-nucleotidase: surE; 5'-nucleotidase: NL528_13255.
- 7,8-Diaminononanoate <=> 8-Amino-7-(carboxyamino)nonanoate. 7,8-Diaminononanoate + CO2 <=> 8-Amino-7-(carboxyamino)nonanoate (R12933, EC 6.3.3.3). Catalysed by dethiobiotin synthetase: bioD.
- Pimeloyl-CoA <=> 6-Carboxyhex-2-enoyl-CoA. Pimeloyl-CoA + NAD+ <=> 6-Carboxyhex-2-enoyl-CoA + NADH + H+ (R05311, EC 1.3.1.62). Catalysed by pimeloyl-CoA dehydrogenase large subunit: pimC (NL528_41015); pimeloyl-CoA dehydrogenase small subunit: pimD (NL528_41010).
- 3-Hydroxypimeloyl-CoA <=> 3-Oxopimeloyl-CoA. 3-Hydroxypimeloyl-CoA + NAD+ <=> 3-Oxopimeloyl-CoA + NADH + H+ (R05305, EC 1.1.1.35). Catalysed by 3-hydroxyacyl-CoA dehydrogenase / enoyl-CoA hydratase / 3-hydroxybutyryl-CoA epimerase: NL528_04835, NL528_12465; 3-hydroxyacyl-CoA dehydrogenase: NL528_41025.
- 3-Oxopimeloyl-CoA <=> Glutaryl-CoA. 3-Oxopimeloyl-CoA + CoA <=> Glutaryl-CoA + Acetyl-CoA (R05586, EC 2.3.1.16). Catalysed by acetyl-CoA acyltransferase: NL528_05445, NL528_13585, NL528_41360.
- Biotin <=> Biotinyl-5'-AMP. ATP + Biotin <=> Diphosphate + Biotinyl-5'-AMP (R01074, EC 6.3.4.15). Catalysed by BirA family transcriptional regulator, biotin operon repressor / biotin---[acetyl-CoA-carboxylase] ligase: NL528_25715.
- Biotinyl-5'-AMP <=> Holo-[carboxylase]. Biotinyl-5'-AMP + Apo-[carboxylase] <=> AMP + Holo-[carboxylase] (R05145, EC 6.3.4.15). Catalysed by BirA family transcriptional regulator, biotin operon repressor / biotin---[acetyl-CoA-carboxylase] ligase: NL528_25715.
- (S)-Allantoin <=> (R)(-)-Allantoin (R03925, EC 5.1.99.3). Catalysed by allantoin racemase: NL528_37320.
- Allantoate <=> (S)-Ureidoglycine. Allantoate + H2O <=> (S)-Ureidoglycine + Ammonia + CO2 (R02423, EC 3.5.3.9). Catalysed by allantoate deiminase: NL528_14655.
- Urea-1-carboxylate <=> CO2. Urea-1-carboxylate + H2O <=> 2 CO2 + 2 Ammonia (R00005, EC 3.5.1.54). Catalysed by allophanate hydrolase: atzF (NL528_04030).
- Urea <=> HCO3-. Urea + 2 H2O <=> HCO3- + 2 Ammonia (R13420, EC 3.5.1.5). Catalysed by urease subunit alpha: ureC (NL528_40760); urease subunit beta: NL528_40765; urease subunit gamma: NL528_40775.
- HCO3- <=> CO2. HCO3- + H+ <=> CO2 + H2O (R10092, EC 4.2.1.1). Catalysed by carbonic anhydrase: NL528_02000, NL528_26995, NL528_30770; carbonic anhydrase: NL528_42410.
- alpha-Maltose 1-phosphate <=> Amylose. alpha-Maltose 1-phosphate + Amylose(n) <=> Orthophosphate + Amylose(n+2) (R09994, EC 2.4.99.16). Catalysed by starch synthase (maltosyl-transferring): NL528_35755.
- Starch <=> Dextrin. Starch <=> Dextrin + Maltose (R02112, EC 3.2.1.1). Catalysed by maltose alpha-D-glucosyltransferase / alpha-amylase: treS (NL528_35760), NL528_44385.
- Maltodextrin <=> Maltose. Maltodextrin + H2O <=> Maltose (R11262, EC 3.2.1.1). Catalysed by maltose alpha-D-glucosyltransferase / alpha-amylase: treS, NL528_44385.
- Maltose <=> D-Glucose. Maltose + H2O <=> 2 D-Glucose (R00028, EC 3.2.1.20). Catalysed by alpha-glucosidase: NL528_44390.
- Maltose <=> alpha,alpha-Trehalose (R01557, EC 5.4.99.16). Catalysed by maltose alpha-D-glucosyltransferase / alpha-amylase: treS, NL528_44385.
- Maltose <=> D-Glucose. Amylose + n D-Glucose <=> n Maltose (R05196, EC 2.4.1.25). Catalysed by 4-alpha-glucanotransferase: malQ.
- 4a-Hydroxytetrahydrobiopterin <=> Dihydrobiopterin. 4a-Hydroxytetrahydrobiopterin <=> Dihydrobiopterin + H2O (R04734, EC 4.2.1.96). Catalysed by 4a-hydroxytetrahydrobiopterin dehydratase: NL528_01725.
- Tetrahydrobiopterin <=> 7,8-Dihydrobiopterin. Tetrahydrobiopterin + NADP+ <=> 7,8-Dihydrobiopterin + NADPH + H+ (R11765, EC 1.5.1.3). Catalysed by dihydrofolate reductase: NL528_34530.
- Naringenin <=> Naringenin 7-O-beta-D-glucoside. Naringenin 7-O-beta-D-glucoside + H2O <=> Naringenin + beta-D-Glucose (R13081, EC 3.2.1.21). Catalysed by beta-glucosidase: NL528_04120, NL528_05180.
- Tyramine <=> 4-Hydroxyphenylacetaldehyde. Tyramine + H2O + Oxygen <=> 4-Hydroxyphenylacetaldehyde + Ammonia + Hydrogen peroxide (R02382, EC 1.4.3.4). Catalysed by monoamine oxidase: NL528_01695, NL528_42240.
- (S)-4-Hydroxymandelonitrile <=> Dhurrin. Dhurrin + H2O <=> (S)-4-Hydroxymandelonitrile + beta-D-Glucose (R10035, EC 3.2.1.21). Catalysed by beta-glucosidase: NL528_04120, NL528_05180.
- Galactosylceramide <=> Sulfatide. Sulfatide + H2O <=> Galactosylceramide + Sulfate (R04856, EC 3.1.6.1). Catalysed by arylsulfatase: NL528_26535, NL528_31025.
- Reduced FMN <=> Dimethylbenzimidazole. Reduced FMN + Oxygen <=> Dimethylbenzimidazole + D-Erythrose 4-phosphate + H2O (R09083, EC 1.13.11.79). Catalysed by 5,6-dimethylbenzimidazole synthase: bluB (NL528_17970).
- Reduced FMN <=> Prenylated FMNH2. Dimethylallyl phosphate + Reduced FMN <=> Prenylated FMNH2 + Orthophosphate (R11225, EC 2.5.1.129). Catalysed by flavin prenyltransferase: NL528_32000.
- Formaldehyde <=> Formate. Formaldehyde + NAD+ + H2O <=> Formate + NADH + H+ (R00604, EC 1.2.1.46). Catalysed by glutathione-independent formaldehyde dehydrogenase: fdhA (NL528_14130).
- Formaldehyde <=> S-(Hydroxymethyl)glutathione. Glutathione + Formaldehyde <=> S-(Hydroxymethyl)glutathione (R06982, EC 4.4.1.22). Catalysed by S-(hydroxymethyl)glutathione synthase: gfa (NL528_17410).
- S-(Hydroxymethyl)glutathione <=> S-Formylglutathione. S-(Hydroxymethyl)glutathione + NAD+ <=> S-Formylglutathione + NADH + H+ (R06983, EC 1.1.1.284). Catalysed by S-(hydroxymethyl)glutathione dehydrogenase / alcohol dehydrogenase: NL528_17415, NL528_41415.
- S-Formylglutathione <=> Formate. S-Formylglutathione + H2O <=> Formate + Glutathione (R00527, EC 3.1.2.12). Catalysed by S-formylglutathione hydrolase: fghA (NL528_17570).
- D-Galacturonate <=> D-Galactaro-1,5-lactone. D-Galacturonate + NAD+ <=> D-Galactaro-1,5-lactone + NADH + H+ (R10841, EC 1.1.1.203). Catalysed by uronate dehydrogenase: NL528_15560.
- Methyl acetate <=> Acetate. Methyl acetate + H2O <=> Acetate + Methanol (R10705, EC 3.1.1.114). Catalysed by methyl acetate hydrolase: NL528_00130, NL528_40315, NL528_44590.
- Molybdoenzyme molybdenum cofactor <=> Guanylyl molybdenum cofactor. Molybdoenzyme molybdenum cofactor + GTP <=> Guanylyl molybdenum cofactor + Diphosphate (R11581, EC 2.7.7.77). Catalysed by molybdenum cofactor guanylyltransferase: mobA (NL528_35935).
- Dopamine <=> 3,4-Dihydroxyphenylacetaldehyde. Dopamine + H2O + Oxygen <=> 3,4-Dihydroxyphenylacetaldehyde + Ammonia + Hydrogen peroxide (R04300, EC 1.4.3.4). Catalysed by monoamine oxidase: NL528_01695, NL528_42240.
- 3-Methoxytyramine <=> 3-Methoxy-4-hydroxyphenylacetaldehyde. 3-Methoxytyramine + H2O + Oxygen <=> 3-Methoxy-4-hydroxyphenylacetaldehyde + Hydrogen peroxide + Ammonia (R04890, EC 1.4.3.4). Catalysed by monoamine oxidase: NL528_01695, NL528_42240.
- 5-Oxoproline <=> L-Glutamate. ATP + 5-Oxoproline + 2 H2O <=> ADP + Orthophosphate + L-Glutamate (R00251, EC 3.5.2.9). Catalysed by 5-oxoprolinase (ATP-hydrolysing) subunit A: NL528_23100.
- Propanoate <=> Propanoyl-CoA. ATP + Propanoate + CoA <=> AMP + Diphosphate + Propanoyl-CoA (R00925, EC 6.2.1.1, 6.2.1.17). Catalysed by acetyl-CoA synthetase: acs, NL528_19550, NL528_38910; propionyl-CoA synthetase: NL528_06415.
- Propanoate <=> Propanoyl-CoA. Acetyl-CoA + Propanoate <=> Acetate + Propanoyl-CoA (R00928, EC 2.8.3.1). Catalysed by propionate CoA-transferase: NL528_42530.
- Propanoate <=> Propanoyl phosphate. ATP + Propanoate <=> ADP + Propanoyl phosphate (R01353, EC 2.7.2.1). Catalysed by acetate kinase: NL528_37560, NL528_42470.
- D-Tagatose 6-phosphate <=> D-Tagatose 1,6-bisphosphate. D-Tagatose 6-phosphate + ATP <=> D-Tagatose 1,6-bisphosphate + ADP (R03236, EC 2.7.1.11). Catalysed by ATP-dependent phosphofructokinase / diphosphate-dependent phosphofructokinase: NL528_14735.
- myo-Inositol 4-phosphate <=> myo-Inositol. myo-Inositol 4-phosphate + H2O <=> myo-Inositol + Orthophosphate (R01186, EC 3.1.3.25). Catalysed by myo-inositol-1(or 4)-monophosphatase: NL528_09970, NL528_40390.
- Glycerone <=> Glycerone phosphate. Phosphoenolpyruvate + Glycerone <=> Pyruvate + Glycerone phosphate (R01012, EC 2.7.1.121). Catalysed by phosphoenolpyruvate---glycerone phosphotransferase subunit DhaK: dhaK (NL528_18030); phosphoenolpyruvate---glycerone phosphotransferase subunit DhaL: dhaL (NL528_18005).
- 4-Aminobutyraldehyde <=> 4-Aminobutanoate. 4-Aminobutyraldehyde + NADP+ + H2O <=> 4-Aminobutanoate + NADPH + H+ (R01986, EC 1.2.1.3). Catalysed by aldehyde dehydrogenase (NAD+): NL528_15545, NL528_18160.
- 4-Aminobutyraldehyde <=> 4-Aminobutanoate. 4-Aminobutyraldehyde + NAD+ + H2O <=> 4-Aminobutanoate + NADH + H+ (R02549, EC 1.2.1.3, 1.2.1.-). Catalysed by aldehyde dehydrogenase (NAD+): NL528_15545, NL528_18160; 4-guanidinobutyraldehyde dehydrogenase / NAD-dependent aldehyde dehydrogenase: NL528_08135.
- L-Noradrenaline <=> 3,4-Dihydroxymandelaldehyde. L-Noradrenaline + H2O + Oxygen <=> 3,4-Dihydroxymandelaldehyde + Ammonia + Hydrogen peroxide (R02532, EC 1.4.3.4). Catalysed by monoamine oxidase: NL528_01695, NL528_42240.
- 3,4-Dihydroxymandelaldehyde <=> L-Adrenaline. L-Adrenaline + H2O + Oxygen <=> 3,4-Dihydroxymandelaldehyde + Methylamine + Hydrogen peroxide (R02919, EC 1.4.3.4). Catalysed by monoamine oxidase: NL528_01695, NL528_42240.
- L-Metanephrine <=> 3-Methoxy-4-hydroxyphenylglycolaldehyde. L-Metanephrine + H2O + Oxygen <=> 3-Methoxy-4-hydroxyphenylglycolaldehyde + Hydrogen peroxide + Methylamine (R04894, EC 1.4.3.4). Catalysed by monoamine oxidase: NL528_01695, NL528_42240.
- 3,4-Dihydroxymandelaldehyde <=> 3,4-Dihydroxyphenylethyleneglycol. 3,4-Dihydroxyphenylethyleneglycol + NAD+ <=> 3,4-Dihydroxymandelaldehyde + NADH + H+ (R04880, EC 1.1.1.1). Catalysed by alcohol dehydrogenase: NL528_02065; S-(hydroxymethyl)glutathione dehydrogenase / alcohol dehydrogenase: NL528_17415, NL528_41415; alcohol dehydrogenase, propanol-preferring: NL528_15310, NL528_17745, NL528_20150, NL528_36355, NL528_36715.
- L-Normetanephrine <=> 3-Methoxy-4-hydroxyphenylglycolaldehyde. L-Normetanephrine + H2O + Oxygen <=> 3-Methoxy-4-hydroxyphenylglycolaldehyde + Ammonia + Hydrogen peroxide (R04893, EC 1.4.3.4). Catalysed by monoamine oxidase: NL528_01695, NL528_42240.
- Creatinine <=> Creatine. Creatinine + H2O <=> Creatine (R01884, EC 3.5.2.10). Catalysed by creatinine amidohydrolase: NL528_34725, NL528_42385.
- Creatinine <=> N-Methylhydantoin. Creatinine + H2O <=> N-Methylhydantoin + Ammonia (R02922, EC 3.5.4.21). Catalysed by cytosine/creatinine deaminase: NL528_14805; cytosine/creatinine deaminase: NL528_25125.
- N-Methylhydantoin <=> N-Carbamoylsarcosine. ATP + N-Methylhydantoin + 2 H2O <=> ADP + Orthophosphate + N-Carbamoylsarcosine (R03187, EC 3.5.2.14). Catalysed by N-methylhydantoinase A: NL528_14790; N-methylhydantoinase B: NL528_14785.
- L-Glutamate 5-semialdehyde <=> L-Glutamate. L-Glutamate 5-semialdehyde + NAD+ + H2O <=> L-Glutamate + NADH + H+ (R00245, EC 1.2.1.88). Catalysed by RHH-type transcriptional regulator, proline utilization regulon repressor / proline dehydrogenase / delta 1-pyrroline-5-carboxylate dehydrogenase: putA.
- 3'-Phosphoadenylyl sulfate <=> Adenylyl sulfate. 3'-Phosphoadenylyl sulfate + H2O <=> Adenylyl sulfate + Orthophosphate (R00508, EC 3.1.3.7). Catalysed by 3'(2'), 5'-bisphosphate nucleotidase: NL528_38140.
- Parapyruvate <=> Pyruvate. Parapyruvate <=> 2 Pyruvate (R00008, EC 4.1.3.17). Catalysed by 4-hydroxy-4-methyl-2-oxoglutarate aldolase: NL528_19130.
- Galactitol <=> D-Tagatose. Galactitol + NAD+ <=> D-Tagatose + NADH + H+ (R02928, EC 1.1.1.16). Catalysed by galactitol 2-dehydrogenase / sorbitol dehydrogenase: NL528_18065.
- D-Galactose <=> D-Galactono-1,4-lactone. D-Galactose + NAD+ <=> D-Galactono-1,4-lactone + NADH + H+ (R01094, EC 1.1.1.48). Catalysed by D-galactose 1-dehydrogenase: NL528_17640.
- D-Galactose <=> D-Galactono-1,4-lactone. D-Galactose + NADP+ <=> D-Galactono-1,4-lactone + NADPH + H+ (R01097, EC 1.1.1.48). Catalysed by D-galactose 1-dehydrogenase: NL528_17640.
- sn-Glycerol 3-phosphate <=> Glycerone phosphate. sn-Glycerol 3-phosphate + NAD+ <=> Glycerone phosphate + NADH + H+ (R00842, EC 1.1.1.94). Catalysed by glycerol-3-phosphate dehydrogenase (NAD(P)+): NL528_01530.
- sn-Glycerol 3-phosphate <=> Glycerone phosphate. sn-Glycerol 3-phosphate + NADP+ <=> Glycerone phosphate + NADPH + H+ (R00844, EC 1.1.1.94). Catalysed by glycerol-3-phosphate dehydrogenase (NAD(P)+): NL528_01530.
- sn-Glycerol 3-phosphate <=> Glycerol. ATP + Glycerol <=> ADP + sn-Glycerol 3-phosphate (R00847, EC 2.7.1.30). Catalysed by glycerol kinase: glpK (NL528_41000).
- sn-Glycerol 3-phosphate <=> Glycerone phosphate. sn-Glycerol 3-phosphate + FAD <=> Glycerone phosphate + FADH2 (R00848, EC 1.1.5.3). Catalysed by glycerol-3-phosphate dehydrogenase: glpD (NL528_12555), NL528_39790.
- sn-Glycerol 3-phosphate <=> 1-Acyl-sn-glycerol 3-phosphate. Acyl phosphate + sn-Glycerol 3-phosphate <=> 1-Acyl-sn-glycerol 3-phosphate + Orthophosphate (R12241, EC 2.3.1.275). Catalysed by acyl phosphate:glycerol-3-phosphate acyltransferase: plsY (NL528_26675).
- Acylglycerone phosphate <=> O-Alkylglycerone phosphate. Acylglycerone phosphate + Long-chain alcohol <=> O-Alkylglycerone phosphate + Long-chain acid anion (R04311, EC 2.5.1.26). Catalysed by alkyldihydroxyacetonephosphate synthase: NL528_12685.
- 1,2-Diacyl-sn-glycerol <=> Phosphatidate. ATP + 1,2-Diacyl-sn-glycerol <=> ADP + Phosphatidate (R02240, EC 2.7.1.107). Catalysed by diacylglycerol kinase (ATP): NL528_18865.
- N-Acetyl-D-glucosamine 6-phosphate <=> D-Glucosamine 6-phosphate. N-Acetyl-D-glucosamine 6-phosphate + H2O <=> D-Glucosamine 6-phosphate + Acetate (R02059, EC 3.5.1.25). Catalysed by N-acetylglucosamine-6-phosphate deacetylase: nagA (NL528_46450).
- N-Acetyl-D-glucosamine 6-phosphate <=> N-Acetylmuramic acid 6-phosphate. (R)-Lactate + N-Acetyl-D-glucosamine 6-phosphate <=> N-Acetylmuramic acid 6-phosphate + H2O (R08555, EC 4.2.1.126). Catalysed by N-acetylmuramic acid 6-phosphate etherase: NL528_46440.
- 1-Aminocyclopropane-1-carboxylate <=> 2-Oxobutanoate. 1-Aminocyclopropane-1-carboxylate + H2O <=> 2-Oxobutanoate + Ammonia (R00997, EC 3.5.99.7). Catalysed by 1-aminocyclopropane-1-carboxylate deaminase: NL528_03270.
- Ethanolamine <=> Acetaldehyde. Ethanolamine <=> Acetaldehyde + Ammonia (R00749, EC 4.3.1.7). Catalysed by ethanolamine ammonia-lyase large subunit: NL528_16400; ethanolamine ammonia-lyase small subunit: eutC (NL528_16410).
- CDP-diacylglycerol <=> Phosphatidylglycerophosphate. CDP-diacylglycerol + sn-Glycerol 3-phosphate <=> CMP + Phosphatidylglycerophosphate (R01801, EC 2.7.8.5). Catalysed by CDP-diacylglycerol---glycerol-3-phosphate 3-phosphatidyltransferase: pgsA (NL528_10165).
- CDP-diacylglycerol + Phosphatidylglycerol <=> Cardiolipin. Phosphatidylglycerol + CDP-diacylglycerol <=> Cardiolipin + CMP (R02030, EC 2.7.8.41). Catalysed by cardiolipin synthase (CMP-forming): NL528_20255.
- D-Glucose 6-phosphate <=> D-Fructose 6-phosphate (R00771, EC 5.3.1.9). Catalysed by transaldolase / glucose-6-phosphate isomerase: NL528_35710.
- D-Ornithine <=> 5-Amino-2-oxopentanoic acid. D-Ornithine + 2-Oxo acid <=> 5-Amino-2-oxopentanoic acid + D-Amino acid (R02459, EC 2.6.1.21). Catalysed by D-alanine transaminase: NL528_09460.
- Glutathione <=> Cys-Gly. Glutathione + H2O <=> Cys-Gly + L-Glutamate (R00494, EC 3.4.19.13). Catalysed by gamma-glutamyltranspeptidase / glutathione hydrolase: ggt (NL528_00320), ggt (NL528_01465), ggt (NL528_10310), ggt (NL528_12320), NL528_15765.
- Cys-Gly <=> Glycine + L-Cysteine. Cys-Gly + H2O <=> L-Cysteine + Glycine (R00899, EC 3.4.11.1). Catalysed by leucyl aminopeptidase: NL528_20190, NL528_40910.
- Glutathione <=> (5-L-Glutamyl)-L-amino acid. Glutathione + L-Amino acid <=> Cys-Gly + (5-L-Glutamyl)-L-amino acid (R01262, EC 2.3.2.2). Catalysed by gamma-glutamyltranspeptidase / glutathione hydrolase: ggt, NL528_15765.
- Glutathione <=> R-S-Glutathione. RX + Glutathione <=> Halide + R-S-Glutathione (R03522, EC 2.5.1.18). Catalysed by glutathione S-transferase: NL528_00275, NL528_00620, NL528_01450, NL528_03700, NL528_04410, gstA (NL528_04840), NL528_05415, NL528_10675, NL528_10755, NL528_13065, NL528_15340, NL528_20985, NL528_21350, NL528_22765, NL528_26280, NL528_26915, NL528_29220, NL528_29270, NL528_30520, NL528_32060, NL528_35555, NL528_40150, NL528_40230, NL528_43240, NL528_43270, NL528_46145.
- R-S-Glutathione <=> R-S-Cysteinylglycine. R-S-Glutathione + H2O <=> R-S-Cysteinylglycine + L-Glutamate (R03916, EC 2.3.2.2). Catalysed by gamma-glutamyltranspeptidase / glutathione hydrolase: ggt, NL528_15765.
- R-S-Cysteinylglycine <=> S-Substituted L-cysteine. R-S-Cysteinylglycine + H2O <=> S-Substituted L-cysteine + Glycine (R04951, EC 3.4.11.1). Catalysed by leucyl aminopeptidase: NL528_20190, NL528_40910.
- Glutathione disulfide <=> Glutathione. 2 Glutathione + NADP+ <=> Glutathione disulfide + NADPH + H+ (R00115, EC 1.8.1.7). Catalysed by glutathione reductase (NADPH): gor (NL528_08910), gor (NL528_18790).
- Glutathione <=> 5-Oxoproline + Cys-Gly. Glutathione <=> Cys-Gly + 5-Oxoproline (R11861, EC 4.3.2.7). Catalysed by glutathione-specific gamma-glutamylcyclotransferase: NL528_07160, NL528_37715.
- Glutathione disulfide <=> Glutathione. Hydrogen peroxide + 2 Glutathione <=> Glutathione disulfide + 2 H2O (R00274, EC 1.11.1.9). Catalysed by glutathione peroxidase: NL528_20340, NL528_35630.
- Glutathione disulfide <=> Glutathione. 2 Glutathione + ROOH <=> Glutathione disulfide + H2O + ROH (R12578, EC 1.11.1.27). Catalysed by glutaredoxin/glutathione-dependent peroxiredoxin: NL528_06455.
- L-Fuculose 1-phosphate <=> Glycerone phosphate. L-Fuculose 1-phosphate <=> Glycerone phosphate + (S)-Lactaldehyde (R02262, EC 4.1.2.17). Catalysed by L-fuculose-phosphate aldolase: NL528_31915.
- Nitroalkane <=> Nitrite. Ethylnitronate + Oxygen + Reduced FMN <=> Acetaldehyde + Nitrite + FMN + H2O (R00025, EC 1.13.12.16). Catalysed by nitronate monooxygenase: NL528_06500, NL528_06535, NL528_26620, NL528_26625.
- Peptide <=> L-Proline. Peptide + H2O <=> L-Proline + Peptide (R00135, EC 3.4.11.5). Catalysed by proline iminopeptidase: pip (NL528_35680).
- (R)-Malate <=> Pyruvate. (R)-Malate + NAD+ <=> Pyruvate + CO2 + NADH + H+ (R00215, EC 1.1.1.83). Catalysed by tartrate dehydrogenase/decarboxylase / D-malate dehydrogenase: NL528_06895, NL528_15960.
- 4-Carboxy-4-hydroxy-2-oxoadipate <=> Oxaloacetate. 4-Carboxy-4-hydroxy-2-oxoadipate <=> Oxaloacetate + Pyruvate (R00350, EC 4.1.3.17). Catalysed by 4-hydroxy-4-methyl-2-oxoglutarate aldolase: NL528_19130.
- 4-Hydroxy-2-oxoglutarate <=> Glyoxylate. 4-Hydroxy-2-oxoglutarate <=> Pyruvate + Glyoxylate (R00470, EC 4.1.3.42). Catalysed by 2-dehydro-3-deoxyphosphogluconate aldolase / (4S)-4-hydroxy-2-oxoglutarate aldolase: eda.
- Formamide <=> Ammonia. Formamide + H2O <=> Formate + Ammonia (R00524, EC 3.5.1.49). Catalysed by formamidase: NL528_14695, NL528_15475.
- Nitrile <=> Ammonia. Nitrile + 2 H2O <=> Carboxylate + Ammonia (R00540, EC 3.5.5.1). Catalysed by nitrilase: NL528_20425, NL528_37110, NL528_37165.
- L-Asparagine <=> L-Aspartate. ATP + L-Aspartate + L-Glutamine + H2O <=> AMP + Diphosphate + L-Asparagine + L-Glutamate (R00578, EC 6.3.5.4). Catalysed by asparagine synthase (glutamine-hydrolysing): asnB (NL528_31745).
- ITP <=> IMP. ITP + H2O <=> IMP + Diphosphate (R00720, EC 3.6.1.66). Catalysed by XTP/dITP diphosphohydrolase: rdgB; nucleoside triphosphate diphosphatase: mazG.
- ITP <=> IDP. ATP + IDP <=> ADP + ITP (R00722, EC 2.7.4.6). Catalysed by nucleoside-diphosphate kinase: ndk.
- Ethanol <=> Acetaldehyde. Ethanol + NAD+ <=> Acetaldehyde + NADH + H+ (R00754, EC 1.1.1.1). Catalysed by alcohol dehydrogenase: NL528_02065; S-(hydroxymethyl)glutathione dehydrogenase / alcohol dehydrogenase: NL528_17415, NL528_41415; alcohol dehydrogenase, propanol-preferring: NL528_15310, NL528_17745, NL528_20150, NL528_36355, NL528_36715.
- D-Sorbitol <=> D-Fructose. D-Sorbitol + NAD+ <=> D-Fructose + NADH + H+ (R00875, EC 1.1.1.14, 1.1.1.-). Catalysed by L-iditol 2-dehydrogenase: NL528_33075; galactitol 2-dehydrogenase / sorbitol dehydrogenase: NL528_18065.
- Dolichyl phosphate D-mannose <=> GDP-mannose + Dolichyl phosphate. GDP-mannose + Dolichyl phosphate <=> GDP + Dolichyl phosphate D-mannose (R01009, EC 2.4.1.83). Catalysed by dolichol-phosphate mannosyltransferase: NL528_29710.
- D-Ribose <=> D-Ribose 5-phosphate. ATP + D-Ribose <=> ADP + D-Ribose 5-phosphate (R01051, EC 2.7.1.15). Catalysed by ribokinase: rbsK (NL528_15620).
- O-Acetyl-L-homoserine <=> L-Homocysteine. O-Acetyl-L-homoserine + Hydrogen sulfide <=> L-Homocysteine + Acetate (R01287, EC 2.5.1.49). Catalysed by O-acetylhomoserine (thiol)-lyase: NL528_14910, NL528_26030, NL528_34190.
- Phenyllactate <=> Phenylpyruvate. Phenyllactate + NAD+ <=> Phenylpyruvate + NADH + H+ (R01370, EC 1.1.1.237). Catalysed by hydroxycarboxylate dehydrogenase B: NL528_07120, NL528_16365.
- Phenyllactate <=> Phenylpyruvate. Phenyllactate + NADP+ <=> Phenylpyruvate + NADPH + H+ (R01371, EC 1.1.1.237). Catalysed by hydroxycarboxylate dehydrogenase B: NL528_07120, NL528_16365.
- Acyl-[acyl-carrier protein] <=> trans-2,3-Dehydroacyl-[acyl-carrier protein]. Acyl-[acyl-carrier protein] + NADP+ <=> trans-2,3-Dehydroacyl-[acyl-carrier protein] + NADPH + H+ (R01404, EC 1.3.1.10). Catalysed by enoyl-[acyl-carrier protein] reductase I: fabI.
- 5-Methylcytosine <=> Thymine. 5-Methylcytosine + H2O <=> Thymine + Ammonia (R01411, EC 3.5.4.1). Catalysed by cytosine/creatinine deaminase: NL528_14805; cytosine/creatinine deaminase: NL528_25125.
- D-Xylonate <=> 2-Dehydro-3-deoxy-D-xylonate. D-Xylonate <=> 2-Dehydro-3-deoxy-D-xylonate + H2O (R02429, EC 4.2.1.82). Catalysed by xylonate dehydratase: NL528_19380.
- Cob(I)alamin <=> Cobamide coenzyme. ATP + Cob(I)alamin <=> Triphosphate + Cobamide coenzyme (R01492, EC 2.5.1.17). Catalysed by cob(I)alamin adenosyltransferase: NL528_07005; cob(I)alamin adenosyltransferase: cobO.
- Deoxycytidine <=> dCMP. dCMP + H2O <=> Deoxycytidine + Orthophosphate (R01664, EC 3.1.3.5, 3.1.3.89). Catalysed by 5'-nucleotidase: NL528_13825; 5'/3'-nucleotidase: surE; 5'-nucleotidase: NL528_13255.
- Butanoic acid <=> Butanoyl-CoA. Butanoyl-CoA + Acetate <=> Butanoic acid + Acetyl-CoA (R01179, EC 2.8.3.8). Catalysed by acetate CoA/acetoacetate CoA-transferase alpha subunit: NL528_37540; acetate CoA/acetoacetate CoA-transferase beta subunit: NL528_37545.
- Pyridoxal <=> Pyridoxamine. Pyridoxamine + H2O + Oxygen <=> Pyridoxal + Ammonia + Hydrogen peroxide (R01710, EC 1.4.3.5). Catalysed by pyridoxamine 5'-phosphate oxidase: pdxH.
- Pyridoxal <=> Pyridoxine. Pyridoxine + Oxygen <=> Pyridoxal + Hydrogen peroxide (R01711, EC 1.4.3.5). Catalysed by pyridoxamine 5'-phosphate oxidase: pdxH.
- (R)-S-Lactoylglutathione <=> (R)-Lactate. (R)-S-Lactoylglutathione + H2O <=> Glutathione + (R)-Lactate (R01736, EC 3.1.2.6). Catalysed by hydroxyacylglutathione hydrolase: gloB (NL528_44060), NL528_44400.
- 2-Keto-D-gluconic acid <=> D-Gluconic acid. D-Gluconic acid + FAD <=> 2-Keto-D-gluconic acid + FADH2 (R01741, EC 1.1.99.3). Catalysed by gluconate 2-dehydrogenase alpha chain: NL528_12135, NL528_32460; gluconate 2-dehydrogenase gamma chain: NL528_12130, NL528_32465.
- O-Acetyl-L-homoserine <=> L-Homoserine. Acetyl-CoA + L-Homoserine <=> CoA + O-Acetyl-L-homoserine (R01776, EC 2.3.1.31). Catalysed by homoserine O-acetyltransferase/O-succinyltransferase: NL528_00115, NL528_07195, NL528_09165, NL528_17615, NL528_35380.
- Quinate <=> 3-Dehydroquinate. Quinate + PQQ <=> PQQH2 + 3-Dehydroquinate (R01873, EC 1.1.5.8). Catalysed by quinate dehydrogenase (quinone): NL528_26435.
- D-Glucosamine <=> D-Glucosamine 6-phosphate. ATP + D-Glucosamine <=> ADP + D-Glucosamine 6-phosphate (R01961, EC 2.7.1.8). Catalysed by glucosamine kinase: NL528_46445.
- O-Acetyl-L-homoserine <=> L-Homocysteine. O-Acetyl-L-homoserine + Thiosulfate + Thioredoxin + H+ <=> L-Homocysteine + Sulfite + Thioredoxin disulfide + Acetate (R02026). Catalysed by O-acetylhomoserine (thiol)-lyase: NL528_14910, NL528_26030, NL528_34190.
- Imidazole-4-acetaldehyde <=> Imidazole-4-acetate. Imidazole-4-acetaldehyde + NAD+ + H2O <=> Imidazole-4-acetate + NADH + H+ (R04065, EC 1.2.1.3). Catalysed by aldehyde dehydrogenase (NAD+): NL528_15545, NL528_18160.
- N-Methylhistamine <=> Methylimidazole acetaldehyde. N-Methylhistamine + H2O + Oxygen <=> Methylimidazole acetaldehyde + Ammonia + Hydrogen peroxide (R04674, EC 1.4.3.4). Catalysed by monoamine oxidase: NL528_01695, NL528_42240.
- Nicotinamide-beta-riboside <=> Nicotinamide D-ribonucleotide. Nicotinamide D-ribonucleotide + H2O <=> Nicotinamide-beta-riboside + Orthophosphate (R02323, EC 3.1.3.5). Catalysed by 5'-nucleotidase: NL528_13825; 5'/3'-nucleotidase: surE.
- Nicotinamide D-ribonucleotide <=> NAD+. NAD+ + H2O <=> AMP + Nicotinamide D-ribonucleotide (R00103, EC 3.6.1.22, 3.6.1.9). Catalysed by NAD+ diphosphatase: nudC; nucleoside triphosphate diphosphatase: mazG.
- Nicotinamide D-ribonucleotide <=> NAD+. ATP + Nicotinamide D-ribonucleotide <=> Diphosphate + NAD+ (R00137, EC 2.7.7.18). Catalysed by nicotinate-nucleotide adenylyltransferase: NL528_02340.
- Nicotinamide D-ribonucleotide <=> Nicotinate D-ribonucleotide. Nicotinamide D-ribonucleotide + H2O <=> Nicotinate D-ribonucleotide + Ammonia (R02322, EC 3.5.1.42). Catalysed by nicotinamide-nucleotide amidase: NL528_22350.
- 2-Dehydro-3-deoxy-L-rhamnonate <=> 2,4-Diketo-3-deoxy-L-fuconate. 2-Dehydro-3-deoxy-L-rhamnonate + NAD+ <=> 2,4-Diketo-3-deoxy-L-fuconate + NADH + H+ (R11339, EC 1.1.1.401). Catalysed by 2-dehydro-3-deoxy-L-rhamnonate dehydrogenase (NAD+): NL528_19370.
- Deoxyuridine <=> dUMP. dUMP + H2O <=> Deoxyuridine + Orthophosphate (R02102, EC 3.1.3.5, 3.1.3.89). Catalysed by 5'-nucleotidase: NL528_13825; 5'/3'-nucleotidase: surE; 5'-nucleotidase: NL528_13255.

This pathway is Metabolic pathways - Bradyrhizobium sp. Ash2021.
KEGG pathway braa01100
